Pathway: Carbon metabolism - Pseudoalteromonas rubra
KEGG pathway prr01200
Organism: Pseudoalteromonas rubra (Prokaryotes > Bacteria > other Gammaproteobacteria > Pseudoalteromonas)
Genes are placed on KEGG's reference pathway by orthology. The organism may not use every step.
Class: Pathway map

[Pentose phosphate pathway (Pentose phosphate cycle) (module M00004, complete in this genome)]
(1) beta-D-Glucose 6-phosphate => D-Glucono-1,5-lactone 6-phosphate. beta-D-Glucose 6-phosphate + NADP+ <=> D-Glucono-1,5-lactone 6-phosphate + NADPH + H+ (R02736, EC 1.1.1.363, 1.1.1.49). Catalysed by glucose-6-phosphate 1-dehydrogenase: AT705_00320. Alternatively: beta-D-Glucose 6-phosphate + NAD+ <=> D-Glucono-1,5-lactone 6-phosphate + NADH + H+ (R10907, EC 1.1.1.363). Catalysed by glucose-6-phosphate 1-dehydrogenase: AT705_00320.
(2) D-Glucono-1,5-lactone 6-phosphate => 6-Phospho-D-gluconate. D-Glucono-1,5-lactone 6-phosphate + H2O <=> 6-Phospho-D-gluconate (R02035, EC 3.1.1.31). Catalysed by 6-phosphogluconolactonase: AT705_00325.
(3) 6-Phospho-D-gluconate => D-Ribulose 5-phosphate. 6-Phospho-D-gluconate + NADP+ <=> D-Ribulose 5-phosphate + CO2 + NADPH + H+ (R01528, EC 1.1.1.44). Catalysed by 6-phosphogluconate dehydrogenase: AT705_03410. Alternatively: 6-Phospho-D-gluconate + NAD+ <=> D-Ribulose 5-phosphate + CO2 + NADH + H+ (R10221, EC 1.1.1.343). Catalysed by 6-phosphogluconate dehydrogenase: AT705_03410.
(4) D-Ribulose 5-phosphate <=> D-Xylulose 5-phosphate (R01529, EC 5.1.3.1). Catalysed by ribulose-phosphate 3-epimerase: AT705_13095.
(5) From the product of step 3: D-Ribulose 5-phosphate <=> D-Ribose 5-phosphate. D-Ribose 5-phosphate <=> D-Ribulose 5-phosphate (R01056, EC 5.3.1.6). Catalysed by ribose 5-phosphate isomerase A: AT705_15815.
(6) D-Ribose 5-phosphate + D-Xylulose 5-phosphate <=> Sedoheptulose 7-phosphate + D-Glyceraldehyde 3-phosphate. Sedoheptulose 7-phosphate + D-Glyceraldehyde 3-phosphate <=> D-Ribose 5-phosphate + D-Xylulose 5-phosphate (R01641, EC 2.2.1.1). Catalysed by transketolase: AT705_06805, AT705_18645, AT705_18650.
(7) Sedoheptulose 7-phosphate + D-Glyceraldehyde 3-phosphate <=> D-Erythrose 4-phosphate + D-Fructose 6-phosphate (R08575, EC 2.2.1.2). Catalysed by transaldolase: AT705_16025.
(8) D-Erythrose 4-phosphate + D-Xylulose 5-phosphate <=> D-Fructose 6-phosphate + D-Glyceraldehyde 3-phosphate. D-Fructose 6-phosphate + D-Glyceraldehyde 3-phosphate <=> D-Erythrose 4-phosphate + D-Xylulose 5-phosphate (R01067, EC 2.2.1.1). Catalysed by transketolase: AT705_06805, AT705_18645, AT705_18650.
(9) D-Fructose 6-phosphate <=> alpha-D-Glucose 6-phosphate. alpha-D-Glucose 6-phosphate <=> D-Fructose 6-phosphate (R13199, EC 5.3.1.9). Catalysed by glucose-6-phosphate isomerase: pgi (AT705_00315).
(10) alpha-D-Glucose 6-phosphate <=> beta-D-Glucose 6-phosphate (R02739, EC 5.3.1.9). Catalysed by glucose-6-phosphate isomerase: pgi.

[Glycolysis (Embden-Meyerhof pathway), glucose => pyruvate (module M00001, complete in this genome)]
(1) alpha-D-Glucose => alpha-D-Glucose 6-phosphate. ATP + alpha-D-Glucose <=> ADP + alpha-D-Glucose 6-phosphate (R01786, EC 2.7.1.2). Catalysed by glucokinase: AT705_01415; glucokinase: AT705_23935.
(2) alpha-D-Glucose 6-phosphate <=> D-Fructose 6-phosphate. Reaction R13199 (pgi), as in step 9 of module M00004.
(3) D-Fructose 6-phosphate => D-Fructose 1,6-bisphosphate. ATP + D-Fructose 6-phosphate <=> ADP + D-Fructose 1,6-bisphosphate (R00756, EC 2.7.1.11). Catalysed by 6-phosphofructokinase 1: AT705_06720.
(4) D-Fructose 1,6-bisphosphate <=> Glycerone phosphate + D-Glyceraldehyde 3-phosphate (R01068, EC 4.1.2.13). Catalysed by fructose-bisphosphate aldolase, class II: AT705_09400.
(5) Glycerone phosphate <=> D-Glyceraldehyde 3-phosphate. D-Glyceraldehyde 3-phosphate <=> Glycerone phosphate (R01015, EC 5.3.1.1). Catalysed by triosephosphate isomerase (TIM): AT705_00380.
(6) D-Glyceraldehyde 3-phosphate <=> 3-Phospho-D-glyceroyl phosphate. D-Glyceraldehyde 3-phosphate + Orthophosphate + NAD+ <=> 3-Phospho-D-glyceroyl phosphate + NADH + H+ (R01061, EC 1.2.1.12). Catalysed by glyceraldehyde 3-phosphate dehydrogenase (phosphorylating): AT705_00875, gapA (AT705_01435).
(7) 3-Phospho-D-glyceroyl phosphate <=> 3-Phospho-D-glycerate. ATP + 3-Phospho-D-glycerate <=> ADP + 3-Phospho-D-glyceroyl phosphate (R01512, EC 2.7.2.3). Catalysed by phosphoglycerate kinase: AT705_09405.
(8) 3-Phospho-D-glycerate <=> 2-Phospho-D-glycerate. 2-Phospho-D-glycerate <=> 3-Phospho-D-glycerate (R01518, EC 5.4.2.12). Catalysed by 2,3-bisphosphoglycerate-independent phosphoglycerate mutase: AT705_09310.
(9) 2-Phospho-D-glycerate <=> Phosphoenolpyruvate. 2-Phospho-D-glycerate <=> Phosphoenolpyruvate + H2O (R00658, EC 4.2.1.11). Catalysed by enolase 1/2/3: eno (AT705_16965).
(10) Phosphoenolpyruvate => Pyruvate. ATP + Pyruvate <=> ADP + Phosphoenolpyruvate (R00200, EC 2.7.1.40). Catalysed by pyruvate kinase: AT705_03415.

[Citrate cycle (TCA cycle, Krebs cycle) (module M00009, complete in this genome)]
(1) Acetyl-CoA + Oxaloacetate <=> Citrate. Citrate + CoA <=> Acetyl-CoA + H2O + Oxaloacetate (R00351, EC 2.3.3.1, 2.3.3.5). Catalysed by citrate synthase: gltA (AT705_04195); 2-methylcitrate synthase: AT705_24190.
(2) Citrate => Isocitrate. Citrate <=> cis-Aconitate + H2O (R01325, EC 4.2.1.3). Catalysed by aconitate hydratase 2 / 2-methylisocitrate dehydratase: AT705_03685. Then: Isocitrate <=> cis-Aconitate + H2O (R01900, EC 4.2.1.3). Catalysed by aconitate hydratase 2 / 2-methylisocitrate dehydratase: AT705_03685. Alternatively: Citrate <=> Isocitrate (R01324, EC 4.2.1.3). Catalysed by aconitate hydratase 2 / 2-methylisocitrate dehydratase: AT705_03685.
(3) Isocitrate => 2-Oxoglutarate. Isocitrate + NADP+ <=> Oxalosuccinate + NADPH + H+ (R01899, EC 1.1.1.42). Catalysed by isocitrate dehydrogenase: AT705_01315. Then: Oxalosuccinate <=> 2-Oxoglutarate + CO2 (R00268, EC 1.1.1.42). Catalysed by isocitrate dehydrogenase: AT705_01315. Alternatively: Isocitrate + NADP+ <=> 2-Oxoglutarate + CO2 + NADPH + H+ (R00267, EC 1.1.1.42). Catalysed by isocitrate dehydrogenase: AT705_01315. Alternatively: Isocitrate + NAD+ <=> 2-Oxoglutarate + CO2 + NADH + H+ (R00709, EC 1.1.1.41). Catalysed by isocitrate dehydrogenase (NAD+): AT705_21840.
(4) 2-Oxoglutarate + Enzyme N6-(lipoyl)lysine => [Dihydrolipoyllysine-residue succinyltransferase] S-succinyldihydrolipoyllysine. 2-Oxoglutarate + Thiamin diphosphate <=> 3-Carboxy-1-hydroxypropyl-ThPP + CO2 (R00621, EC 1.2.4.2). Catalysed by 2-oxoglutarate dehydrogenase E1 component: AT705_04170. Then: 3-Carboxy-1-hydroxypropyl-ThPP + Enzyme N6-(lipoyl)lysine <=> [Dihydrolipoyllysine-residue succinyltransferase] S-succinyldihydrolipoyllysine + Thiamin diphosphate (R03316, EC 1.2.4.2). Catalysed by 2-oxoglutarate dehydrogenase E1 component: AT705_04170. Alternatively: 2-Oxoglutarate + Enzyme N6-(lipoyl)lysine <=> [Dihydrolipoyllysine-residue succinyltransferase] S-succinyldihydrolipoyllysine + CO2 (R01700, EC 1.2.4.2). Catalysed by 2-oxoglutarate dehydrogenase E1 component: AT705_04170.
(5) [Dihydrolipoyllysine-residue succinyltransferase] S-succinyldihydrolipoyllysine => Succinyl-CoA + Enzyme N6-(dihydrolipoyl)lysine. Succinyl-CoA + Enzyme N6-(dihydrolipoyl)lysine <=> CoA + [Dihydrolipoyllysine-residue succinyltransferase] S-succinyldihydrolipoyllysine (R02570, EC 2.3.1.61). Catalysed by 2-oxoglutarate dehydrogenase E2 component (dihydrolipoamide succinyltransferase): AT705_04165.
(6) Enzyme N6-(dihydrolipoyl)lysine => Enzyme N6-(lipoyl)lysine. Enzyme N6-(dihydrolipoyl)lysine + NAD+ <=> Enzyme N6-(lipoyl)lysine + NADH + H+ (R07618, EC 1.8.1.4). Catalysed by dihydrolipoyl dehydrogenase: AT705_08475, AT705_22725.
(7) Succinyl-CoA <=> Succinate. ATP + Succinate + CoA <=> ADP + Orthophosphate + Succinyl-CoA (R00405, EC 6.2.1.5). Catalysed by succinyl-CoA synthetase alpha subunit: AT705_04155; succinyl-CoA synthetase beta subunit: sucC (AT705_04160).
(8) Succinate <=> Fumarate. Quinone + Succinate <=> Hydroquinone + Fumarate (R02164, EC 1.3.5.1). Catalysed by succinate dehydrogenase flavoprotein subunit: sdhA (AT705_04180); succinate dehydrogenase iron-sulfur subunit: sdhB (AT705_04175); succinate dehydrogenase cytochrome b subunit: AT705_04190; succinate dehydrogenase membrane anchor subunit: sdhD (AT705_04185).
(9) Fumarate <=> (S)-Malate. (S)-Malate <=> Fumarate + H2O (R01082, EC 4.2.1.2). Catalysed by fumarate hydratase, class I: AT705_04900; fumarate hydratase, class II: aspA (AT705_12360).
(10) (S)-Malate <=> Oxaloacetate. (S)-Malate + NAD+ <=> Oxaloacetate + NADH + H+ (R00342, EC 1.1.1.37). Catalysed by malate dehydrogenase: AT705_15805.

[Methylcitrate cycle (module M00982, complete in this genome)]
(1) Oxaloacetate + Propanoyl-CoA <=> 2-Methylcitrate. 2-Methylcitrate + CoA <=> Propanoyl-CoA + Oxaloacetate + H2O (R00931, EC 2.3.3.5). Catalysed by 2-methylcitrate synthase: AT705_24190.
(2) 2-Methylcitrate => 2-Methyl-trans-aconitate. 2-Methylcitrate <=> 2-Methyl-trans-aconitate + H2O (R11263, EC 4.2.1.117). Catalysed by 2-methylcitrate dehydratase (2-methyl-trans-aconitate forming): AT705_24195.
(3) 2-Methyl-trans-aconitate <=> (Z)-But-2-ene-1,2,3-tricarboxylate (R11264, EC 5.3.3.-). Catalysed by 2-methylaconitate isomerase: AT705_24200.
(4) (Z)-But-2-ene-1,2,3-tricarboxylate <=> (2S,3R)-3-Hydroxybutane-1,2,3-tricarboxylate. (2S,3R)-3-Hydroxybutane-1,2,3-tricarboxylate <=> (Z)-But-2-ene-1,2,3-tricarboxylate + H2O (R04425, EC 4.2.1.99). Catalysed by aconitate hydratase 2 / 2-methylisocitrate dehydratase: AT705_03685.
(5) (2S,3R)-3-Hydroxybutane-1,2,3-tricarboxylate <=> Succinate. (2S,3R)-3-Hydroxybutane-1,2,3-tricarboxylate <=> Pyruvate + Succinate (R00409, EC 4.1.3.30). Catalysed by isocitrate/methylisocitrate lyase: AT705_22340; methylisocitrate lyase: prpB (AT705_24185).
(6) Succinate <=> Fumarate. Reaction R02164 (sdhA, sdhB, AT705_04190, sdhD), as in step 8 of module M00009.
(7) Fumarate <=> (S)-Malate. Reaction R01082 (AT705_04900, aspA), as in step 9 of module M00009.
(8) (S)-Malate <=> Oxaloacetate. Reaction R00342 (AT705_15805), as in step 10 of module M00009.

[Glyoxylate cycle (module M00012, complete in this genome)]
(1) Acetyl-CoA + Oxaloacetate <=> Citrate. Reaction R00351 (gltA, AT705_24190), as in step 1 of module M00009.
(2) Citrate => cis-Aconitate. Reaction R01325 (AT705_03685), as in step 2 of module M00009.
(3) cis-Aconitate => Isocitrate. Reaction R01900 (AT705_03685), as in step 2 of module M00009.
(4) Isocitrate => Glyoxylate. Isocitrate <=> Succinate + Glyoxylate (R00479, EC 4.1.3.1). Catalysed by isocitrate/methylisocitrate lyase: AT705_22340.
(5) Acetyl-CoA + Glyoxylate <=> (S)-Malate. (S)-Malate + CoA <=> Acetyl-CoA + H2O + Glyoxylate (R00472, EC 2.3.3.9). Catalysed by malate synthase: AT705_22345.
(6) (S)-Malate <=> Oxaloacetate. Reaction R00342 (AT705_15805), as in step 10 of module M00009.

[Entner-Doudoroff pathway, glucose-6P => glyceraldehyde-3P + pyruvate (module M00008, complete in this genome)]
(1) beta-D-Glucose 6-phosphate => D-Glucono-1,5-lactone 6-phosphate. Reaction R02736 (AT705_00320), as in step 1 of module M00004.
(2) D-Glucono-1,5-lactone 6-phosphate => 6-Phospho-D-gluconate. Reaction R02035 (AT705_00325), as in step 2 of module M00004.
(3) 6-Phospho-D-gluconate => 2-Dehydro-3-deoxy-6-phospho-D-gluconate. 6-Phospho-D-gluconate <=> 2-Dehydro-3-deoxy-6-phospho-D-gluconate + H2O (R02036, EC 4.2.1.12). Catalysed by phosphogluconate dehydratase: AT705_01425.
(4) 2-Dehydro-3-deoxy-6-phospho-D-gluconate <=> D-Glyceraldehyde 3-phosphate + Pyruvate (R05605, EC 4.1.2.14). Catalysed by 2-dehydro-3-deoxyphosphogluconate aldolase / (4S)-4-hydroxy-2-oxoglutarate aldolase: AT705_01430.

[Glycine cleavage system (module M00621, complete in this genome)]
(1) Glycine + Lipoylprotein <=> [Protein]-S8-aminomethyldihydrolipoyllysine + CO2 (R03425, EC 1.4.4.2). Catalysed by glycine cleavage system P protein (glycine dehydrogenase): AT705_17465.
(2) [Protein]-S8-aminomethyldihydrolipoyllysine + Tetrahydrofolate <=> Dihydrolipoylprotein + 5,10-Methylenetetrahydrofolate + Ammonia (R04125, EC 2.1.2.10). Catalysed by glycine cleavage system T protein (aminomethyltransferase): gcvT (AT705_17455).
(3) Dihydrolipoylprotein => Lipoylprotein. Dihydrolipoylprotein + NAD+ <=> Lipoylprotein + NADH + H+ (R03815, EC 1.8.1.4). Catalysed by dihydrolipoyl dehydrogenase: AT705_08475, AT705_22725.
(4) From the substrate of step 2: Glycine + Tetrahydrofolate => Ammonia + 5,10-Methylenetetrahydrofolate. Glycine + Tetrahydrofolate + NAD+ <=> 5,10-Methylenetetrahydrofolate + Ammonia + CO2 + NADH + H+ (R01221, EC 1.4.1.27). Catalysed by glycine cleavage system P protein (glycine dehydrogenase): AT705_17465; dihydrolipoyl dehydrogenase: AT705_08475, AT705_22725; glycine cleavage system T protein (aminomethyltransferase): gcvT; glycine cleavage system H protein: AT705_17460.

[Serine biosynthesis, glycerate-3P => serine (module M00020, complete in this genome)]
(1) 3-Phospho-D-glycerate => 3-Phosphonooxypyruvate. 3-Phospho-D-glycerate + NAD+ <=> 3-Phosphonooxypyruvate + NADH + H+ (R01513, EC 1.1.1.95). Catalysed by D-3-phosphoglycerate dehydrogenase / 2-oxoglutarate reductase: AT705_15810.
(2) 3-Phosphonooxypyruvate => O-Phospho-L-serine. O-Phospho-L-serine + 2-Oxoglutarate <=> 3-Phosphonooxypyruvate + L-Glutamate (R04173, EC 2.6.1.52). Catalysed by phosphoserine aminotransferase: AT705_03340.
(3) O-Phospho-L-serine => L-Serine. O-Phospho-L-serine + H2O <=> L-Serine + Orthophosphate (R00582, EC 3.1.3.3). Catalysed by phosphoserine phosphatase: AT705_08560.

[Cysteine biosynthesis, serine => cysteine (module M00021, complete in this genome)]
(1) L-Serine => O-Acetyl-L-serine. L-Serine + Acetyl-CoA <=> O-Acetyl-L-serine + CoA (R00586, EC 2.3.1.30). Catalysed by serine O-acetyltransferase: cysE (AT705_09275).
(2) O-Acetyl-L-serine + Hydrogen sulfide => L-Cysteine. O-Acetyl-L-serine + Hydrogen sulfide <=> L-Cysteine + Acetate (R00897, EC 2.5.1.47). Catalysed by cysteine synthase: AT705_00440.

[Phosphate acetyltransferase-acetate kinase pathway, acetyl-CoA => acetate (module M00579, complete in this genome)]
(1) Acetyl-CoA <=> Acetyl phosphate. Acetyl-CoA + Orthophosphate <=> CoA + Acetyl phosphate (R00230, EC 2.3.1.8). Catalysed by phosphate acetyltransferase: AT705_04510.
(2) Acetyl phosphate <=> Acetate. ATP + Acetate <=> ADP + Acetyl phosphate (R00315, EC 2.7.2.1). Catalysed by acetate kinase: AT705_04505.

[Reductive pentose phosphate cycle (Calvin cycle) (module M00165, partly present)]
(1) CO2 + D-Ribulose 1,5-bisphosphate => 3-Phospho-D-glycerate. Reaction R00024. No gene is listed for this step.
(2) 3-Phospho-D-glycerate <=> 3-Phospho-D-glyceroyl phosphate. Reaction R01512 (AT705_09405), as in step 7 of module M00001.
(3) 3-Phospho-D-glyceroyl phosphate <=> D-Glyceraldehyde 3-phosphate. Reaction R01061 (AT705_00875, gapA), as in step 6 of module M00001.
(4) D-Glyceraldehyde 3-phosphate <=> Glycerone phosphate. Reaction R01015 (AT705_00380), as in step 5 of module M00001.
(5) D-Glyceraldehyde 3-phosphate + Glycerone phosphate <=> D-Fructose 1,6-bisphosphate. Reaction R01068 (AT705_09400), as in step 4 of module M00001.
(6) D-Fructose 1,6-bisphosphate => D-Fructose 6-phosphate. D-Fructose 1,6-bisphosphate + H2O <=> D-Fructose 6-phosphate + Orthophosphate (R00762, EC 3.1.3.11). Catalysed by fructose-1,6-bisphosphatase I: AT705_14400.
(7) D-Fructose 6-phosphate + D-Glyceraldehyde 3-phosphate <=> D-Erythrose 4-phosphate + D-Xylulose 5-phosphate. Reaction R01067 (AT705_06805, AT705_18645, AT705_18650), as in step 8 of module M00004.
(8) D-Erythrose 4-phosphate + Glycerone phosphate => Sedoheptulose 1,7-bisphosphate. Sedoheptulose 1,7-bisphosphate <=> Glycerone phosphate + D-Erythrose 4-phosphate (R01829, EC 4.1.2.13). Catalysed by fructose-bisphosphate aldolase, class II: AT705_09400.
(9) From the product of step 7: D-Erythrose 4-phosphate + D-Fructose 6-phosphate <=> Sedoheptulose 7-phosphate + D-Glyceraldehyde 3-phosphate. Reaction R08575 (AT705_16025), as in step 7 of module M00004.
(10) From the product of step 8: Sedoheptulose 1,7-bisphosphate => Sedoheptulose 7-phosphate. Reaction R01845. No gene is listed for this step.
(11) Sedoheptulose 7-phosphate + D-Glyceraldehyde 3-phosphate <=> D-Ribose 5-phosphate + D-Xylulose 5-phosphate. Reaction R01641 (AT705_06805, AT705_18645, AT705_18650), as in step 6 of module M00004.
(12) D-Ribose 5-phosphate <=> D-Ribulose 5-phosphate. Reaction R01056 (AT705_15815), as in step 5 of module M00004.
(13) From the product of step 11: D-Xylulose 5-phosphate <=> D-Ribulose 5-phosphate. Reaction R01529 (AT705_13095), as in step 4 of module M00004.
(14) D-Ribulose 5-phosphate => D-Ribulose 1,5-bisphosphate. ATP + D-Ribulose 5-phosphate <=> ADP + D-Ribulose 1,5-bisphosphate (R01523, EC 2.7.1.19). Catalysed by phosphoribulokinase: AT705_10270.

[Formaldehyde assimilation, serine pathway (module M00346, partly present)]
(1) Glycine => L-Serine. 5,10-Methylenetetrahydrofolate + Glycine + H2O <=> Tetrahydrofolate + L-Serine (R00945, EC 2.1.2.1). Catalysed by glycine hydroxymethyltransferase: glyA (AT705_07405).
(2) L-Serine => Hydroxypyruvate. Reaction R00588. No gene is listed for this step.
(3) Hydroxypyruvate => D-Glycerate. D-Glycerate + NAD+ <=> Hydroxypyruvate + NADH + H+ (R01388, EC 1.1.1.29). Catalysed by glycerate dehydrogenase: AT705_17400.
(4) D-Glycerate => 2-Phospho-D-glycerate. Reaction R08572. No gene is listed for this step.
(5) 2-Phospho-D-glycerate <=> Phosphoenolpyruvate. Reaction R00658 (eno), as in step 9 of module M00001.
(6) Phosphoenolpyruvate => Oxaloacetate. Orthophosphate + Oxaloacetate <=> H2O + Phosphoenolpyruvate + CO2 (R00345, EC 4.1.1.31). Catalysed by phosphoenolpyruvate carboxylase: AT705_21480.
(7) Oxaloacetate <=> (S)-Malate. Reaction R00342 (AT705_15805), as in step 10 of module M00009.
(8) (S)-Malate => L-Malyl-CoA. Reaction R01256. No gene is listed for this step.
(9) L-Malyl-CoA <=> Glyoxylate. Reaction R00473. No gene is listed for this step.
(10) Glyoxylate => Glycine. Reaction R00588. No gene is listed for this step.

[Further reactions]
  Acetyl-CoA => Malonyl-CoA. ATP + Acetyl-CoA + HCO3- <=> ADP + Orthophosphate + Malonyl-CoA (R00742, EC 6.4.1.2). Catalysed by acetyl-CoA carboxylase, biotin carboxylase subunit: AT705_10450; acetyl-CoA carboxylase carboxyl transferase subunit alpha: AT705_19130; acetyl-CoA carboxylase carboxyl transferase subunit beta: AT705_07120; acetyl-CoA carboxylase biotin carboxyl carrier protein: AT705_10445.
  3-Hydroxypropionyl-CoA => Propenoyl-CoA. 3-Hydroxypropionyl-CoA <=> Propenoyl-CoA + H2O (R03045, EC 4.2.1.17). Catalysed by 3-hydroxyacyl-CoA dehydrogenase / enoyl-CoA hydratase / 3-hydroxybutyryl-CoA epimerase: fadJ (AT705_05345); 3-hydroxyacyl-CoA dehydrogenase / enoyl-CoA hydratase / 3-hydroxybutyryl-CoA epimerase / enoyl-CoA isomerase: fadB (AT705_12210).
  Crotonoyl-CoA <=> (S)-3-Hydroxybutanoyl-CoA. (S)-3-Hydroxybutanoyl-CoA <=> Crotonoyl-CoA + H2O (R03026, EC 4.2.1.17). Catalysed by 3-hydroxyacyl-CoA dehydrogenase / enoyl-CoA hydratase / 3-hydroxybutyryl-CoA epimerase: fadJ; 3-hydroxyacyl-CoA dehydrogenase / enoyl-CoA hydratase / 3-hydroxybutyryl-CoA epimerase / enoyl-CoA isomerase: fadB.
  (S)-3-Hydroxybutanoyl-CoA <=> Acetoacetyl-CoA. (S)-3-Hydroxybutanoyl-CoA + NAD+ <=> Acetoacetyl-CoA + NADH + H+ (R01975, EC 1.1.1.35). Catalysed by 3-hydroxyacyl-CoA dehydrogenase / enoyl-CoA hydratase / 3-hydroxybutyryl-CoA epimerase: fadJ; 3-hydroxyacyl-CoA dehydrogenase / enoyl-CoA hydratase / 3-hydroxybutyryl-CoA epimerase / enoyl-CoA isomerase: fadB.
  Acetoacetyl-CoA <=> Acetyl-CoA. 2 Acetyl-CoA <=> CoA + Acetoacetyl-CoA (R00238, EC 2.3.1.9). Catalysed by acetyl-CoA C-acetyltransferase: AT705_04285.
  Pyruvate => Phosphoenolpyruvate. ATP + Pyruvate + H2O <=> AMP + Phosphoenolpyruvate + Orthophosphate (R00199, EC 2.7.9.2). Catalysed by pyruvate, water dikinase: AT705_22265.
  Acetoacetyl-CoA <=> (R)-3-Hydroxybutanoyl-CoA. (R)-3-Hydroxybutanoyl-CoA + NADP+ <=> Acetoacetyl-CoA + NADPH + H+ (R01977, EC 1.1.1.36). Catalysed by acetoacetyl-CoA reductase: AT705_07025.
  D-Glycerate => 3-Phospho-D-glycerate. ATP + D-Glycerate <=> ADP + 3-Phospho-D-glycerate (R01514, EC 2.7.1.31). Catalysed by D-glycerate 3-kinase: AT705_04630.
  (S)-Malate <=> Pyruvate. (S)-Malate + NAD+ <=> Pyruvate + CO2 + NADH + H+ (R00214, EC 1.1.1.38). Catalysed by malate dehydrogenase (oxaloacetate-decarboxylating): AT705_02830.
  Acetate => Acetyl-CoA. ATP + Acetate + CoA <=> AMP + Diphosphate + Acetyl-CoA (R00235, EC 6.2.1.1). Catalysed by acetyl-CoA synthetase: AT705_15040.
  10-Formyltetrahydrofolate => 5,10-Methenyltetrahydrofolate. 5,10-Methenyltetrahydrofolate + H2O <=> 10-Formyltetrahydrofolate + H+ (R01655, EC 3.5.4.9). Catalysed by methylenetetrahydrofolate dehydrogenase (NADP+) / methenyltetrahydrofolate cyclohydrolase: AT705_16715.
  5,10-Methenyltetrahydrofolate => 5,10-Methylenetetrahydrofolate. 5,10-Methylenetetrahydrofolate + NADP+ <=> 5,10-Methenyltetrahydrofolate + NADPH (R01220, EC 1.5.1.5). Catalysed by methylenetetrahydrofolate dehydrogenase (NADP+) / methenyltetrahydrofolate cyclohydrolase: AT705_16715.
  3-Oxopropanoate => Acetyl-CoA. 3-Oxopropanoate + CoA + NAD+ <=> Acetyl-CoA + CO2 + NADH + H+ (R00705, EC 1.2.1.18, 1.2.1.27). Catalysed by malonate-semialdehyde dehydrogenase (acetylating) / methylmalonate-semialdehyde dehydrogenase: AT705_04280.
  3-Oxopropanoate => Acetyl-CoA. 3-Oxopropanoate + CoA + NADP+ <=> Acetyl-CoA + CO2 + NADPH + H+ (R00706, EC 1.2.1.18). Catalysed by malonate-semialdehyde dehydrogenase (acetylating) / methylmalonate-semialdehyde dehydrogenase: AT705_04280.
  Oxaloacetate => Phosphoenolpyruvate. ATP + Oxaloacetate <=> ADP + Phosphoenolpyruvate + CO2 (R00341, EC 4.1.1.49). Catalysed by phosphoenolpyruvate carboxykinase (ATP): AT705_13685.
  (S)-Malate <=> Pyruvate + CO2. (S)-Malate + NADP+ <=> Pyruvate + CO2 + NADPH + H+ (R00216, EC 1.1.1.40). Catalysed by malate dehydrogenase (oxaloacetate-decarboxylating)(NADP+): AT705_13015.
  D-Ribose 5-phosphate <=> 5-Phospho-alpha-D-ribose 1-diphosphate. ATP + D-Ribose 5-phosphate <=> AMP + 5-Phospho-alpha-D-ribose 1-diphosphate (R01049, EC 2.7.6.1). Catalysed by ribose-phosphate pyrophosphokinase: AT705_16310.
  Pyruvate => Acetyl-CoA. Pyruvate + CoA + NAD+ <=> Acetyl-CoA + CO2 + NADH + H+ (R00209, EC 1.2.1.104). Catalysed by pyruvate dehydrogenase E1 component: aceE (AT705_08485); dihydrolipoyl dehydrogenase: AT705_08475, AT705_22725; pyruvate dehydrogenase E2 component (dihydrolipoyllysine-residue acetyltransferase): aceF (AT705_08480).
  Crotonoyl-CoA => Butanoyl-CoA. Butanoyl-CoA + NAD+ <=> Crotonoyl-CoA + NADH + H+ (R01171, EC 1.3.1.44). Catalysed by enoyl-[acyl-carrier protein] reductase / trans-2-enoyl-CoA reductase (NAD+): AT705_15925.
  2-Oxoglutarate => Succinyl-CoA. 2-Oxoglutarate + CoA + NAD+ <=> Succinyl-CoA + CO2 + NADH + H+ (R08549, EC 1.2.1.105). Catalysed by 2-oxoglutarate dehydrogenase E1 component: AT705_04170; dihydrolipoyl dehydrogenase: AT705_08475, AT705_22725; 2-oxoglutarate dehydrogenase E2 component (dihydrolipoamide succinyltransferase): AT705_04165.
  alpha-D-Glucose 6-phosphate <=> beta-D-Fructose 6-phosphate (R02740, EC 5.3.1.9). Catalysed by glucose-6-phosphate isomerase: pgi.
  L-Serine => Ammonia + Pyruvate. L-Serine <=> Pyruvate + Ammonia (R00220, EC 4.3.1.17, 4.3.1.19). Catalysed by L-serine dehydratase: AT705_04915; threonine dehydratase: AT705_10545.
  Formaldehyde => Formate. S-Formylglutathione + H2O <=> Formate + Glutathione (R00527, EC 3.1.2.12). Catalysed by S-formylglutathione hydrolase: AT705_01195.
  Formaldehyde => Formate. S-(Hydroxymethyl)glutathione + NAD+ <=> S-Formylglutathione + NADH + H+ (R06983, EC 1.1.1.284). Catalysed by S-(hydroxymethyl)glutathione dehydrogenase / alcohol dehydrogenase: AT705_01200, AT705_18625.
  D-Glucono-1,5-lactone => D-Gluconic acid. D-Glucono-1,5-lactone + H2O <=> D-Gluconic acid (R01519, EC 3.1.1.17). Catalysed by gluconolactonase: AT705_07165.

[Modules complete in this genome]
  Serine biosynthesis, glycerate-3P => serine (M00020)
  Cysteine biosynthesis, serine => cysteine (M00021)
  Citrate cycle, first carbon oxidation, oxaloacetate => 2-oxoglutarate (M00010)
  Citrate cycle, second carbon oxidation, 2-oxoglutarate => oxaloacetate (M00011)
  Glyoxylate cycle (M00012)
  Glycolysis, core module involving three-carbon compounds (M00002)
  Pentose phosphate pathway (Pentose phosphate cycle) (M00004)
  PRPP biosynthesis, ribose-5P => PRPP (M00005)
  Pentose phosphate pathway, oxidative phase, glucose-6P => ribulose-5P (M00006)
  Glycolysis (Embden-Meyerhof pathway), glucose => pyruvate (M00001)
  Pentose phosphate pathway, non-oxidative phase, fructose-6P => ribose-5P (M00007)
  Entner-Doudoroff pathway, glucose-6P => glyceraldehyde-3P + pyruvate (M00008)
  Citrate cycle (TCA cycle, Krebs cycle) (M00009)
  Glycine cleavage system (M00621)
  Phosphate acetyltransferase-acetate kinase pathway, acetyl-CoA => acetate (M00579)
  CAM (Crassulacean acid metabolism), dark (M00168)
  Pyruvate oxidation, pyruvate => acetyl-CoA (M00307)
  Methylcitrate cycle (M00982)
